A KEGG organism pathway
Organism: Treponema pallidum subsp. pertenue SamoaD (Prokaryotes > Bacteria > Spirochaetota > Treponema)
Genes are placed on KEGG's reference pathway by orthology. The organism may not use every step.

[Genes]
- recJ (TPESAMD_0704): single-stranded-DNA-specific exonuclease [K07462; EC 3.1.-.-]
- ssb1 (TPESAMD_0062): single-strand DNA-binding protein [K03111]
- ssb2 (TPESAMD_0310): putative single-stranded DNA-binding protein [K03111]
- recF (TPESAMD_0003): recombination protein F [K03629]
- recR (TPESAMD_1004): recombination protein R [K06187]
- recA (TPESAMD_0692): recombination protein [K03553]
- ruvA (TPESAMD_0543): crossover junction endoribonuclease subunit
- ruvB (TPESAMD_0162): crossover junction endoribonuclease subunit [K03551; EC 5.6.2.4]
- ruvC (TPESAMD_0517): crossover junction endoribonuclease subunit [K01159; EC 3.1.21.10]

Name of this pathway: Homologous recombination - Treponema pallidum subsp. pertenue SamoaD
KEGG pathway tpm03440
Class: Genetic Information Processing > Replication and repair
